Butanol Biosynthesis in Klebsiella pneumoniae subsp. pneumoniae MGH 78578
Subsystem of Klebsiella pneumoniae MGH 78578 SEED model (ModelSEED/ProjectNotebooks), a genome-scale metabolic model of Klebsiella pneumoniae subsp. pneumoniae MGH 78578. It holds 4 reactions and 8 genes.

reaction | equation | compartment | EC | gene rule | PMID
(S)-3-Hydroxybutanoyl-CoA hydro-lyase | (S)-3-Hydroxybutyryl-CoA <-> H2O + Crotonyl-CoA | cytosol | 4.2.1.17 | (peg.2734) or (peg.4373) | -
Butanoyl-CoA:(acceptor) 2,3-oxidoreductase | NADH + H+ + Crotonyl-CoA -> NAD + Butyryl-CoA | cytosol | 1.3.1.44 | (peg.2122) or (peg.232) | -
Acetyl-CoA:formate C-acetyltransferase | Acetyl-CoA + Formate <-> CoA + Pyruvate | cytosol | 2.3.1.54 | (peg.2299) or (peg.873) or (peg.948) | -
(S)-3-Hydroxybutanoyl-CoA:NADP+ oxidoreductase | NADP + (S)-3-Hydroxybutyryl-CoA <-> NADPH + H+ + Acetoacetyl-CoA | cytosol | 1.1.1.157 | peg.2070 | -